One subsystem of GCF_964252475.1 (pascalaldo/bigg_models_data), a genome-scale metabolic model of an organism or community that the file does not name: 7 reactions and 17 genes.
The model file names no subsystems; reactions are grouped by the subsystem or pathway that their identifiers have in BiGG, VMH, KEGG or MetaCyc, so a group may be only a fragment of its pathway.

1. ATP synthase (four protons for one ATP) (periplasm), EC 3.6.3.14
   ADP [cytosol] + 4 H+ [periplasm] + Phosphate [cytosol] ⇌ ATP [cytosol] + H2O [cytosol] + 3 H+ [cytosol]
   Genes: CLOINNGCF_964252475_02970 or (CLOINNGCF_964252475_02970 and CLOINNGCF_964252475_02975)

2. Calcium transport via ABC system, EC 3.6.3.8
   ATP [cytosol] + Calcium [extracellular space] + H2O [cytosol] → ADP [cytosol] + Calcium [cytosol] + H+ [cytosol] + Phosphate [cytosol]
   Genes: CLOINNGCF_964252475_04360 or CLOINNGCF_964252475_11285

3. Nitrite Reductase (NADH), EC 1.7.1.15, 1.7.1.4
   5 H+ + 3 NADH + Nitrite → 2 H2O + 3 NAD+ + Ammonium  (cytosol)
   Genes: CLOINNGCF_964252475_00530 or CLOINNGCF_964252475_01620

4. Quinol monooxygenase (Ubiquinol-8)
   2 O2 + Ubiquinol-8 → 2 H+ + 2 Superoxide anion + Ubiquinone-8  (cytosol)

5. Thioredoxin reductase (NADPH), EC 1.6.4.5, 1.8.1.9
   H+ + NADPH + Oxidized thioredoxin → NADP+ + Reduced thioredoxin  (cytosol)
   Genes: CLOINNGCF_964252475_01120 or CLOINNGCF_964252475_07435 or CLOINNGCF_964252475_07440 or CLOINNGCF_964252475_08420 or CLOINNGCF_964252475_08425 or CLOINNGCF_964252475_11145 or CLOINNGCF_964252475_12940 or CLOINNGCF_964252475_15070 or CLOINNGCF_964252475_16455

6. Cytochrome oxidase bd (menaquinol-8: 2 protons) (periplasm)
   2 H+ [cytosol] + Menaquinol 8 [cytosol] + 0.5 O2 [cytosol] → H2O [cytosol] + 2 H+ [periplasm] + Menaquinone 8 [cytosol]
   Genes: CLOINNGCF_964252475_03215

7. NADPH Quinone Reductase (Menaquinone-8)
   H+ + Menaquinone 8 + NADPH → Menaquinol 8 + NADP+  (cytosol)
   Genes: CLOINNGCF_964252475_07290

Genes: CLOINNGCF_964252475_02970, CLOINNGCF_964252475_02975, CLOINNGCF_964252475_04360, CLOINNGCF_964252475_11285, CLOINNGCF_964252475_03215, CLOINNGCF_964252475_07290, CLOINNGCF_964252475_00530, CLOINNGCF_964252475_01620, CLOINNGCF_964252475_01120, CLOINNGCF_964252475_07435, CLOINNGCF_964252475_07440, CLOINNGCF_964252475_08420, CLOINNGCF_964252475_08425, CLOINNGCF_964252475_11145, CLOINNGCF_964252475_12940, CLOINNGCF_964252475_15070, CLOINNGCF_964252475_16455

Subsystem: Oxidative Phosphorylation